# Cardiolipin Biosynthesis CL(i-13:0/14:0/i-15:0/21:0) (SMP0310667, PW316324)

Organism: Mus musculus
Category: Metabolite Pathway / Metabolic
Propagated by homology from PW233272

## Summary
Cardiolipin (CL) is an important component of the inner mitochondrial membrane where it constitutes about 20% of the total lipid composition. It is essential for the optimal function of numerous enzymes that are involved in mitochondrial energy metabolism (Wikipedia). Cardiolipin biosynthesis occurs mainly in the mitochondria, but there also exists an alternative synthesis route for CDP-diacylglycerol that takes place in the endoplasmic reticulum. This second route may supplement this pathway. All membrane-localized enzymes are coloured dark green in the image. First, dihydroxyacetone phosphate (or glycerone phosphate) from glycolysis is used by the cytosolic enzyme glycerol-3-phosphate dehydrogenase [NAD(+)] to synthesize sn-glycerol 3-phosphate. Second, the mitochondrial outer membrane enzyme glycerol-3-phosphate acyltransferase esterifies an acyl-group to the sn-1 position of sn-glycerol 3-phosphate to form 1-acyl-sn-glycerol 3-phosphate (lysophosphatidic acid or LPA). Third, the enzyme 1-acyl-sn-glycerol-3-phosphate acyltransferase converts LPA into phosphatidic acid (PA or 1,2-diacyl-sn-glycerol 3-phosphate) by esterifying an acyl-group to the sn-2 position of the glycerol backbone. PA is then transferred to the inner mitochondrial membrane to continue cardiolipin synthesis. Fourth, magnesium-dependent phosphatidate cytidylyltransferase catalyzes the conversion of PA into CDP-diacylglycerol. Fifth, CDP-diacylglycerol--glycerol-3-phosphate 3-phosphatidyltransferase synthesizes phosphatidylglycerophosphate (PGP). Sixth, phosphatidylglycerophosphatase and protein-tyrosine phosphatase dephosphorylates PGP to form phosphatidylglycerol (PG). Last, cardiolipin synthase catalyzes the synthesis of cardiolipin by transferring a phosphatidyl group from a second CDP-diacylglycerol to PG. It requires a divalent metal cation cofactor.

## Reactions among these elements
1. Dihydroxyacetone phosphate + NADH => Glycerol 3-phosphate + NAD; catalysed by Glycerol-3-phosphate dehydrogenase [NAD(+)], cytoplasmic (Gpd1)
2. Isotridecanoyl-CoA + Glycerol 3-phosphate => Coenzyme A + LysoPA(i-13:0/0:0); catalysed by Glycerol-3-phosphate acyltransferase

## Proteins
Glycerol-3-phosphate dehydrogenase [NAD(+)], cytoplasmic (Gpd1, P13707); Glycerol-3-phosphate dehydrogenase [NAD(+)], cytoplasmic (Gpd1, Q5DTS5); 1-Acyl-sn-glycerol-3-phosphate acyltransferase epsilon (Agpat5, Q9D1E8); 1-acyl-sn-glycerol-3-phosphate acyltransferase epsilon (Agpat5, Q8CGN6); Phosphatidate cytidylyltransferase 2 (Cds2, Q99L43); Phosphatidate cytidylyltransferase 2 (Cds2, Q6NSU1); CDP-diacylglycerol--glycerol-3-phosphate 3-phosphatidyltransferase, mitochondrial (Pgs1, Q8BHF7); CDP-diacylglycerol--glycerol-3-phosphate 3-phosphatidyltransferase, mitochondrial (Pgs1, Q8R4R7); Phosphatidylglycerophosphatase and protein-tyrosine phosphatase 1 (Ptpmt1, Q66GT5); Phosphatidylglycerophosphatase and protein-tyrosine phosphatase 1 (Ptpmt1, Q9D622); Glycerol-3-phosphate acyltransferase; Cardiolipin synthase

## Genes in the diagram
Gpam, Crls1

## Metabolites
Coenzyme A; Cytidine monophosphate; Cytidine triphosphate; Dihydroxyacetone phosphate; Glycerol 3-phosphate; Hydrogen Ion; Isotridecanoyl-CoA; LysoPA(i-13:0/0:0); NAD; NADH; PG(16:0/16:0); Phosphate; Pyrophosphate; Tetradecanoyl-CoA ; Water

## References
PMID 3027100, PMID 3755721, PMID 3015943, PMID 1721057, PMID 16682971, PMID 16141072